One subsystem of 438033.10 (emmamglass/ProbioticsAndWomensHealth), a genome-scale metabolic model of Ruminococcus gauvreauii: 10 reactions and 39 genes.
The model file names no subsystems; reactions are grouped by the subsystem or pathway that their identifiers have in BiGG, VMH, KEGG or MetaCyc, so a group may be only a fragment of its pathway.
Gene identifiers with a prefix, such as puf:UFO1_3145, appear to be sequence matches in KEGG and can belong to other species.

reaction | equation | compartment | EC | gene rule | PMID
D-Chiro-Inositol:Nad+ Oxidoreductase | (+)-chiro-inositol + NAD <-> (2R,3R,4S,5S,6R)-2,3,4,5,6-pentahydroxycyclohexanone + NADH + H+ | cytosol | 1.1.1.18, 1.1.1.369 | puf:UFO1_3145 or aqs:DKK66_02440 or ctyk:CTK_C07600 or ssm:Spirs_0753 or mas:Mahau_2741 or arf:AR1Y2_1057 or stsi:A4E84_00665 or crs:FQB35_04075 or clo:HMPREF0868_0021 or acac:EYQ97_11960 or msv:Mesil_2654 or obj:EIO64_04100 or bpro:PMF13cell1_02371 or bpro:PMF13cell1_02177 or byl:A4V09_23355 or paen:P40081_11740 | -
2,4,6/3,5-pentahydroxycyclohexanone 2-isomerase | (2R,3R,4S,5S,6R)-2,3,4,5,6-pentahydroxycyclohexanone <-> 2-Inosose | cytosol | 5.3.99.-, 5.3.99.11 | acac:EYQ97_11955 or blab:EYS05_00790 or puf:UFO1_3158 or tta:Theth_1106 | -
2,4,6/3,5-Pentahydroxycyclohexanone hydro-lyase | 2-Inosose -> DKDI + H2O | cytosol | 4.2.1.44 | cwo:Cwoe_5008 or pws:A7983_15835 or arf:AR1Y2_3517 or bprl:CL2_16320 or beo:BEH_13580 or obj:EIO64_04130 | -
scyllo-inositol:NADP+ oxidoreductase | scyllo-Inositol + NADP <-> NADPH + H+ + 2-Inosose | cytosol | 1.1.1.-, 1.1.1.371 | smiz:4412673_01284 or sld:T261_5247 or bmul:NP80_273 or cai:Caci_1107 or sen:SACE_1920 | -
Scyllo-Inositol:Nad+ Oxidoreductase | scyllo-Inositol + NAD <-> NADH + H+ + 2-Inosose | cytosol | 1.1.1.-, 1.1.1.370 | dku:Desku_1639 | -
5-Deoxy-Glucuranate Isomerase | 5-Deoxy glucuronic acid <-> DKH | cytosol | 5.3.1.- | bhu:bhn_I0095 or clo:HMPREF0868_0012 or ipo:Ilyop_2127 | -
ATP:5-dehydro-2-deoxy-D-gluconate 6-phosphotransferase | 5-Dehydro-2-deoxy-D-gluconate + ATP <-> DKHP + ADP + H+ | cytosol | 2.7.1.92 | hhl:Halha_2509 | -
1D-myo-Inositol 1-phosphate phosphohydrolase | Inositol 1-phosphate + H2O -> Phosphate + L-Inositol | cytosol | 3.1.3.25 | lacy:A4V08_00195 or byl:A4V09_18865 | -
1D-myo-Inositol 4-phosphate phosphohydrolase | Inositol 4-phosphate + H2O -> Phosphate + L-Inositol | cytosol | 3.1.3.25 | lacy:A4V08_00195 or byl:A4V09_18865 | -
3D-(3,5/4)-Trihydroxycyclohexane-1,2-Dione Acylhydrolase (Decyclizing) | H+ + 5-Deoxy glucuronic acid -> H2O + DKDI | cytosol | 3.7.1.-, 3.7.1.22 | byl:A4V09_23325 | -

Genes: puf:UFO1_3145, aqs:DKK66_02440, ctyk:CTK_C07600, ssm:Spirs_0753, mas:Mahau_2741, arf:AR1Y2_1057, stsi:A4E84_00665, crs:FQB35_04075, clo:HMPREF0868_0021, acac:EYQ97_11960, msv:Mesil_2654, obj:EIO64_04100, bpro:PMF13cell1_02371, bpro:PMF13cell1_02177, byl:A4V09_23355, paen:P40081_11740, acac:EYQ97_11955, blab:EYS05_00790, puf:UFO1_3158, tta:Theth_1106, cwo:Cwoe_5008, pws:A7983_15835, arf:AR1Y2_3517, bprl:CL2_16320, beo:BEH_13580, obj:EIO64_04130, smiz:4412673_01284, sld:T261_5247, bmul:NP80_273, cai:Caci_1107, sen:SACE_1920, bhu:bhn_I0095, clo:HMPREF0868_0012, ipo:Ilyop_2127, hhl:Halha_2509, dku:Desku_1639, lacy:A4V08_00195, byl:A4V09_18865, byl:A4V09_23325

Subsystem: Inositol phosphate metabolism